# Cardiolipin Biosynthesis CL(8:0/8:0/15:0/15:0) (SMP0345618)

Organism: Mus musculus
Category: Metabolite Pathway / Metabolic

## Description
Cardiolipin (CL) is an important component of the inner mitochondrial membrane where it constitutes about 20% of the total lipid composition. It is essential for the optimal function of numerous enzymes that are involved in mitochondrial energy metabolism (Wikipedia). Cardiolipin biosynthesis occurs mainly in the mitochondria, but there also exists an alternative synthesis route for CDP-diacylglycerol that takes place in the endoplasmic reticulum. This second route may supplement this pathway. All membrane-localized enzymes are coloured dark green in the image. First, dihydroxyacetone phosphate (or glycerone phosphate) from glycolysis is used by the cytosolic enzyme glycerol-3-phosphate dehydrogenase [NAD(+)] to synthesize sn-glycerol 3-phosphate. Second, the mitochondrial outer membrane enzyme glycerol-3-phosphate acyltransferase esterifies an acyl-group to the sn-1 position of sn-glycerol 3-phosphate to form 1-acyl-sn-glycerol 3-phosphate (lysophosphatidic acid or LPA). Third, the enzyme 1-acyl-sn-glycerol-3-phosphate acyltransferase converts LPA into phosphatidic acid (PA or 1,2-diacyl-sn-glycerol 3-phosphate) by esterifying an acyl-group to the sn-2 position of the glycerol backbone. PA is then transferred to the inner mitochondrial membrane to continue cardiolipin synthesis. Fourth, magnesium-dependent phosphatidate cytidylyltransferase catalyzes the conversion of PA into CDP-diacylglycerol. Fifth, CDP-diacylglycerol--glycerol-3-phosphate 3-phosphatidyltransferase synthesizes phosphatidylglycerophosphate (PGP). Sixth, phosphatidylglycerophosphatase and protein-tyrosine phosphatase dephosphorylates PGP to form phosphatidylglycerol (PG). Last, cardiolipin synthase catalyzes the synthesis of cardiolipin by transferring a phosphatidyl group from a second CDP-diacylglycerol to PG. It requires a divalent metal cation cofactor.

## References
PMID 3027100, PMID 3755721, PMID 3015943, PMID 1721057, PMID 16682971, PMID 16141072